A KEGG organism pathway
Organism: Clostridium botulinum A2 (Prokaryotes > Bacteria > Clostridia > Clostridium)
Derived from the reference map by orthology, which does not show that the pathway is active here.

Genes:
  mutS (CLM_1957): DNA mismatch repair protein MutS [K03555]
  CLM_3528: MutS2 family protein [K07456]
  CLM_0739: MutS domain protein [K07456]
  CLM_1956: DNA mismatch repair protein MutL [K03572]
  CLM_1495: helicase, UvrD/REP/exonuclease family protein [K03657; EC 5.6.2.4]
  CLM_3786: conserved hypothetical protein [K03657; EC 5.6.2.4]
  pcrA (CLM_3705): ATP-dependent DNA helicase PcrA [K03657; EC 5.6.2.4]
  CLM_1591: hypothetical protein [K03657; EC 5.6.2.4]
  CLM_0852: conserved hypothetical protein [K03657; EC 5.6.2.4]
  CLM_3300: putative helicase [K03657; EC 5.6.2.4]
  xseA (CLM_2102): exodeoxyribonuclease VII, large subunit [K03601; EC 3.1.11.6]
  xseB (CLM_2101): exodeoxyribonuclease VII, small subunit [K03602; EC 3.1.11.6]
  recJ (CLM_3130): single-stranded-DNA-specific exonuclease RecJ [K07462; EC 3.1.-.-]
  ssb (CLM_4132): single-strand binding protein [K03111]
  CLM_0463: single-strand binding domain protein [K03111]
  dnaE (CLM_3836): DNA polymerase III, alpha subunit [K02337; EC 2.7.7.7]
  polC (CLM_2716): DNA polymerase III, alpha subunit, Gram-positive type [K03763; EC 2.7.7.7]
  dnaN (CLM_0002): DNA polymerase III, beta chain [K02338; EC 2.7.7.7]
  dnaX (CLM_0037): DNA polymerase III, gamma and tau subunit [K02343; EC 2.7.7.7]
  holA (CLM_3363): DNA polymerase III, delta subunit [K02340; EC 2.7.7.7]
  CLM_0099: putative DNA polymerase III, delta prime subunit [K02341; EC 2.7.7.7]
  CLM_0308: exonuclease, DNA polymerase III, epsilon subunit family [K02342; EC 2.7.7.7]
  ligA (CLM_3704): DNA ligase, NAD-dependent [K01972; EC 6.5.1.2]
  CLM_2538: D12 class N6 adenine-specific DNA methyltransferase superfamily [K06223; EC 2.1.1.72]

The pathway described above: Mismatch repair - Clostridium botulinum A2
KEGG pathway cby03430
Class: Genetic Information Processing > Replication and repair
